Nicotinate and nicotinamide metabolism in an organism or community that the file does not name
Subsystem of SRR9220596.asm1 (Gibbons-Lab/2021_microbiome_course_data), a genome-scale metabolic model of an organism or community that the file does not name. It holds 3 reactions and 2 genes.
The model file names no subsystems; reactions are grouped by the subsystem or pathway that their identifiers have in BiGG, VMH, KEGG or MetaCyc, so a group may be only a fragment of its pathway.

reaction | equation | compartment | EC | gene rule | PMID
ASPO2: L-aspartate oxidase | L-Aspartate + NAD+ -> 2 H+ + Iminoaspartate + NADH | cytosol | 1.4.1.21 | k141_236_14 | -
ASPO2y: L-aspartate oxidase | L-Aspartate + NADP+ -> 2 H+ + Iminoaspartate + NADPH | cytosol | 1.4.1.21 | k141_236_14 | -
NAPRT: NAPRTase (rev) | H+ + Nicotinate + 5-Phospho-alpha-D-ribose 1-diphosphate <-> Nicotinate D-ribonucleotide + Diphosphate | cytosol | 2.4.2.11 | k141_232_93 | -